Purine synthesis in Streptococcus agalactiae SA20 06
Subsystem of AGORA2 Streptococcus agalactiae SA20 06, a genome-scale metabolic model of Streptococcus agalactiae SA20 06, version 2.01. It holds 11 reactions and 10 genes.

- N6-(1,2-Dicarboxyethyl)-AMP <=> AMP + Fumarate in the cytosol. adenylsuccinate lyase (EC 4.3.2.2), encoded by Streptococcus_agalactiae_SA20_06.fna.RAST.CDS.220.
- (S)-2-[5-Amino-1-(5-phospho-D-ribosyl)imidazole-4-carboxamido]succinate <=> 5-Amino-1-(5-Phospho-D-ribosyl)imidazole-4-carboxamide + Fumarate in the cytosol. adenylosuccinate lyase (EC 4.3.2.2), encoded by Streptococcus_agalactiae_SA20_06.fna.RAST.CDS.220.
- 10-Formyltetrahydrofolate + 5-Amino-1-(5-Phospho-D-ribosyl)imidazole-4-carboxamide <=> 5-Formamido-1-(5-phospho-D-ribosyl)imidazole-4-carboxamide + 5,6,7,8-Tetrahydrofolate in the cytosol. Phosphoribosylaminoimidazolecarboxamide Formyltransferase (EC 2.1.2.3), encoded by 1231389.3.33_12.peg.
- H2O + IMP <=> 5-Formamido-1-(5-phospho-D-ribosyl)imidazole-4-carboxamide in the cytosol. IMP Cyclohydrolase (EC 2.1.2.3, 3.5.4.10), encoded by 1231389.3.33_12.peg.
- L-glutamine + H2O + 5-Phospho-alpha-D-ribose 1-diphosphate => L-glutamate + Diphosphate + 5-Phospho-beta-D-ribosylamine in the cytosol. Glutamine Phosphoribosyldiphosphate Amidotransferase (EC 2.4.2.14), encoded by 1231389.3.29.peg.
- ATP + Glycine + 5-Phospho-beta-D-ribosylamine => ADP + N1-(5-Phospho-D-ribosyl)glycinamide + H+ + phosphate in the cytosol. phosphoribosylglycinamide synthetase (EC 6.3.4.13), encoded by 1231389.3.47.peg.
- 10-Formyltetrahydrofolate + N1-(5-Phospho-D-ribosyl)glycinamide => N2-Formyl-N1-(5-phospho-D-ribosyl)glycinamide + H+ + 5,6,7,8-Tetrahydrofolate in the cytosol. phosphoribosylglycinamide formyltransferase, irreversible (EC 2.1.2.2), encoded by 1231389.3.31_3.peg.
- ATP + N2-Formyl-N1-(5-phospho-D-ribosyl)glycinamide + L-glutamine + H2O => ADP + 2-(Formamido)-N1-(5-phospho-D-ribosyl)acetamidine + L-glutamate + H+ + phosphate in the cytosol. Phosphoribosylformylglycinamidine Synthase (EC 6.3.5.3), encoded by 1231389.3.28_5_6.peg or 1231389.3.28_5_6.peg.
- ATP + 2-(Formamido)-N1-(5-phospho-D-ribosyl)acetamidine => ADP + 5-amino-1-(5-phospho-D-ribosyl)imidazole + 2 H+ + phosphate in the cytosol. phosphoribosylaminoimidazole synthase (EC 6.3.3.1), encoded by 1231389.3.30_8.peg.
- 5-amino-1-(5-phospho-D-ribosyl)imidazole + ATP + Bicarbonate => 5-amino-1-(5-phospho-D-ribosyl)imidazole-4-carboxylate + ADP + H+ + phosphate in the cytosol. Phosphoribosylaminoimidazole carboxylase (EC 4.1.1.21), encoded by 1231389.3.48_22.peg or 1231389.3.49_9.peg.
- 5-amino-1-(5-phospho-D-ribosyl)imidazole-4-carboxylate + L-aspartate + ATP => (S)-2-[5-Amino-1-(5-phospho-D-ribosyl)imidazole-4-carboxamido]succinate + ADP + H+ + phosphate in the cytosol. phosphoribosylaminoimidazolesuccinocarboxamide synthase (EC 6.3.2.6), encoded by 1231389.3.27_10.peg.